Pyruvate metabolism in an organism or community that the file does not name
Subsystem of S. cerevisiae genome-scale model (desmondlun/MOST), a genome-scale metabolic model of an organism or community that the file does not name. It holds 19 reactions.

1. Pyruvate decarboxylase isozyme 3, EC 4.1.1.1
   pyruvate → acetaldehyde + CO2  (cytosol)

2. Alcohol dehydrogenase 4, EC 1.1.1.1
   ethanol + NAD(+) ⇌ acetaldehyde + NADH  (cytosol)

3. Alcohol dehydrogenase 2, EC 1.1.1.1
   ethanol + NAD(+) ⇌ acetaldehyde + NADH  (cytosol)

4. Alcohol dehydrogenase 5, EC 1.1.1.1
   ethanol + NAD(+) ⇌ acetaldehyde + NADH  (cytosol)

5. Alcohol dehydrogenase 1, EC 1.1.1.1
   ethanol + NAD(+) ⇌ acetaldehyde + NADH  (cytosol)

6. S-(hydroxymethyl)glutathione dehydrogenase, EC 1.1.1.284
   ethanol + NAD(+) ⇌ acetaldehyde + NADH  (cytosol)

7. Pyruvate decarboxylase isozyme 2, EC 4.1.1.1
   pyruvate → acetaldehyde + CO2  (cytosol)

8. Pyruvate decarboxylase isozyme 1, EC 4.1.1.1
   pyruvate → acetaldehyde + CO2  (cytosol)

9. Homocitrate synthase, cytosolic isozyme, EC 2.3.3.14
   2-oxoglutarate + acetyl-CoA → homocitrate + CoA  (mitochondria)

10. Alcohol dehydrogenase 3, mitochondrial, EC 1.1.1.1
   ethanol + NAD(+) ⇌ acetaldehyde + NADH  (mitochondria)

11. Cytochrome b2, mitochondrial, EC 1.1.2.3
   (S)-lactate + 2 ferricytochrome c → 2 ferrocytochrome c + pyruvate  (mitochondria)

12. D-lactate dehydrogenase [cytochrome] 1, mitochondrial, EC 1.1.2.4
   (R)-lactate + 2 ferricytochrome c → 2 ferrocytochrome c + pyruvate  (mitochondria)

13. Acetyl-coenzyme A synthetase 1, EC 6.2.1.1
   acetate + ATP + CoA → acetyl-CoA + AMP + diphosphate  (cytosol)

14. Acetyl-CoA hydrolase, EC 3.1.2.1
   acetyl-CoA → acetate + CoA  (cytosol)

15. Acetyl-coenzyme A synthetase 2, EC 6.2.1.1
   acetate + ATP + CoA → acetyl-CoA + AMP + diphosphate  (cytosol)

16. Homocitrate synthase, mitochondrial, EC 2.3.3.14
   2-oxoglutarate + acetyl-CoA → homocitrate + CoA  (cytosol)

17. Homocitrate synthase, cytosolic isozyme, EC 2.3.3.14
   2-oxoglutarate + acetyl-CoA → homocitrate + CoA  (cytosol)

18. S-(hydroxymethyl)glutathione dehydrogenase, EC 1.1.1.284
   formaldehyde + glutathione + NAD(+) ⇌ NADH + S-formylglutathione  (cytosol)

19. S-formylglutathione hydrolase, EC 3.1.2.12
   S-formylglutathione ⇌ formate + glutathione  (cytosol)